SRR9275128.asm1 (Gibbons-Lab/2021_microbiome_course_data): Glutamate metabolism
Organism: an organism or community that the file does not name
8 reactions and 16 genes.
The model file names no subsystems; reactions are grouped by the subsystem or pathway that their identifiers have in BiGG, VMH, KEGG or MetaCyc, so a group may be only a fragment of its pathway.

1. Glutaminase (GLUNpp), EC 1.4.1.13, 1.4.7.1, 3.5.1.2, 3.5.1.38, 4.3.3.6, 6.3.4.2, 6.3.5.2, 6.3.5.4, 6.3.5.5
   L-Glutamine + H2O -> L-Glutamate + Ammonium  (periplasm)
   Genes: k141_26_103 or k141_71_13

2. Glutamine synthetase (GLNS), EC 6.3.1.2
   ATP + L-Glutamate + Ammonium -> ADP + L-Glutamine + H+ + Phosphate  (cytosol)
   Genes: k141_64_158

3. Glutaminase (GLUN), EC 1.4.1.13, 1.4.7.1, 3.5.1.2, 3.5.1.38, 4.3.3.6, 6.3.4.2, 6.3.5.2, 6.3.5.4, 6.3.5.5
   L-Glutamine + H2O -> L-Glutamate + Ammonium  (cytosol)
   Genes: k141_144_146 or k141_144_189 or k141_26_109 or k141_26_136 or k141_26_137 or k141_39_57 or k141_71_13 or k141_95_172

4. Glutamate Decarboxylase (GLUDC), EC 4.1.1.15
   L-Glutamate + H+ -> 4-Aminobutanoate + CO2  (cytosol)
   Genes: k141_146_312 or k141_95_171

5. Glutamate dehydrogenase  NAD (GLUDxi), EC 1.4.1.2, 1.4.1.3, 1.4.1.4
   L-Glutamate + H2O + NAD+ <-> 2-Oxoglutarate + H+ + NADH + Ammonium  (cytosol)
   Genes: k141_131_171

6. Glutamate dehydrogenase (NADP) (GLUDy), EC 1.4.1.13, 1.4.1.3, 1.4.1.4
   L-Glutamate + H2O + NADP+ <-> 2-Oxoglutarate + H+ + NADPH + Ammonium  (cytosol)
   Genes: k141_131_171 or (k141_144_146 and k141_26_133)

7. Glutamate synthase  NADH2 (GLUSx), EC 1.4.1.14
   2-Oxoglutarate + L-Glutamine + H+ + NADH -> 2 L-Glutamate + NAD+  (cytosol)
   Genes: k141_10_47 or k141_144_146 or k141_26_133 or (k141_26_132 and k141_26_133)

8. Glutamate synthase (NADPH) (GLUSy), EC 1.4.1.13
   2-Oxoglutarate + L-Glutamine + H+ + NADPH -> 2 L-Glutamate + NADP+  (cytosol)
   Genes: k141_10_47 or k141_144_146 or k141_26_133 or (k141_144_146 and k141_26_133) or (k141_26_132 and k141_26_133)